One subsystem of KBase model GCF_000968535.2, a genome-scale metabolic model of Methylotuvimicrobium alcaliphilum 20Z: 3 reactions and 2 genes.
The model file names no subsystems; reactions are grouped by the subsystem or pathway that their identifiers have in BiGG, VMH, KEGG or MetaCyc, so a group may be only a fragment of its pathway.

- L-Alanine <-> D-Alanine in the cytosol. alanine racemase (EC 5.1.1.1), encoded by MEALZ_RS11910.
- 2-Oxoglutarate + D-Alanine <-> Pyruvate + D-Glutamate in the cytosol. D-Alanine:2-oxoglutarate aminotransferase (EC 2.6.1.21), encoded by MEALZ_RS16585.
- ATP + 2 D-Alanine -> ADP + Phosphate + H+ + Ala-Ala in the cytosol. D-AlanineD-Alanine ligase (ADP-forming) (EC 6.3.2.4), no gene assigned.

Subsystem: D-Alanine metabolism